# Glycerophospholipid metabolism - Thermus thermophilus JL-18
KEGG pathway ttl00564
Organism: Thermus thermophilus JL-18 (Prokaryotes > Bacteria > Deinococcota > Thermus)
Genes are placed on KEGG's reference pathway by orthology. The organism may not use every step.
Class: Metabolism > Lipid metabolism

Phosphatidylethanolamine (PE) biosynthesis, PA => PS => PE (module M00093, partly present):
1) Phosphatidate => CDP-diacylglycerol. CTP + Phosphatidate <=> Diphosphate + CDP-diacylglycerol (R01799, EC 2.7.7.41). Catalysed by phosphatidate cytidylyltransferase: TtJL18_1190.
2) CDP-diacylglycerol => Phosphatidylserine. Reaction R01800. No gene is listed for this step.
3) Phosphatidylserine => Phosphatidylethanolamine. Phosphatidylserine <=> Phosphatidylethanolamine + CO2 (R02055, EC 4.1.1.65). Catalysed by phosphatidylserine decarboxylase: TtJL18_0879.

Further reactions:
- 1,2-Diacyl-sn-glycerol => Phosphatidate. ATP + 1,2-Diacyl-sn-glycerol <=> ADP + Phosphatidate (R02240, EC 2.7.1.107). Catalysed by diacylglycerol kinase (ATP): TtJL18_1015.
- sn-Glycero-3-phosphocholine => sn-Glycerol 3-phosphate + Choline. sn-Glycero-3-phosphocholine + H2O <=> Choline + sn-Glycerol 3-phosphate (R01030, EC 3.1.4.46). Catalysed by glycerophosphoryl diester phosphodiesterase: TtJL18_2336.
- sn-Glycerol 3-phosphate <=> Glycerone phosphate. sn-Glycerol 3-phosphate + NAD+ <=> Glycerone phosphate + NADH + H+ (R00842, EC 1.1.1.94). Catalysed by glycerol-3-phosphate dehydrogenase (NAD(P)+): TtJL18_0305.
- 1-Acyl-sn-glycerol 3-phosphate => Phosphatidate. Phosphatidate + CoA <=> 1-Acyl-sn-glycerol 3-phosphate + Acyl-CoA (R02241, EC 2.3.1.51). Catalysed by 1-acyl-sn-glycerol-3-phosphate acyltransferase: TtJL18_0701, TtJL18_2268.
- sn-Glycerol 3-phosphate <=> Glycerone phosphate. sn-Glycerol 3-phosphate + NADP+ <=> Glycerone phosphate + NADPH + H+ (R00844, EC 1.1.1.94). Catalysed by glycerol-3-phosphate dehydrogenase (NAD(P)+): TtJL18_0305.
- sn-Glycerol 3-phosphate <=> Glycerone phosphate. sn-Glycerol 3-phosphate + FAD <=> Glycerone phosphate + FADH2 (R00848, EC 1.1.5.3). Catalysed by glycerol-3-phosphate dehydrogenase: TtJL18_2065.
- sn-Glycerol 3-phosphate => 1-Acyl-sn-glycerol 3-phosphate. Acyl phosphate + sn-Glycerol 3-phosphate <=> 1-Acyl-sn-glycerol 3-phosphate + Orthophosphate (R12241, EC 2.3.1.275). Catalysed by acyl phosphate:glycerol-3-phosphate acyltransferase: TtJL18_0852, TtJL18_1133.
- sn-Glycero-3-phosphoethanolamine => Ethanolamine + sn-Glycerol 3-phosphate. sn-Glycero-3-phosphoethanolamine + H2O <=> Ethanolamine + sn-Glycerol 3-phosphate (R01470, EC 3.1.4.46). Catalysed by glycerophosphoryl diester phosphodiesterase: TtJL18_2336.
